A KEGG organism pathway
Organism: Clostridium perfringens SM101 (Prokaryotes > Bacteria > Clostridia > Clostridium)
Projected from a reference pathway through KEGG orthologs, so not all of it need apply to this organism.

## Genes
- rpoD (CPR_1975): RNA polymerase sigma factor RpoD [K03086]
- rpoN (CPR_1303): RNA polymerase sigma-54 factor [K03092]

The pathway described above: Flagellar assembly - Clostridium perfringens SM101
KEGG pathway cpr02040
Class: Cellular Processes > Cell motility
